1357 (emmaatlls/git_repository_emma): Pyruvate metabolism
Organism: an organism or community that the file does not name
13 reactions and 23 genes.
The model file names no subsystems; reactions are grouped by the subsystem or pathway that their identifiers have in BiGG, VMH, KEGG or MetaCyc, so a group may be only a fragment of its pathway.

reaction | equation | compartment | EC | gene rule | PMID
Acetate kinase | Acetate + ATP <=> Acetyl phosphate + ADP | cytosol | 2.7.2.1, 2.7.2.15 | DGOLGJ_04440 | -
Phosphotransacetylase | Acetyl-CoA + Phosphate <=> Acetyl phosphate + Coenzyme A | cytosol | 2.3.1.8 | DGOLGJ_04439 | -
2-alpha-Hydroxyethylthiamine diphosphate lipoamide | Hydroxy ethyl Thiamin diphosphate + Lipoamide <=> S-Acetyldihydrolipoamide + Thiamine diphosphate | cytosol | - | DGOLGJ_01443 or DGOLGJ_04477 | -
Acetyl-CoA synthetase | Acetate + ATP + Coenzyme A => Acetyl-CoA + AMP + Diphosphate | cytosol | 6.2.1.1 | DGOLGJ_00042 or DGOLGJ_01047 or DGOLGJ_04293 or DGOLGJ_04900 | -
Acetaldehyde dehydrogenase (acetylating) | Acetaldehyde + Coenzyme A + Nicotinamide adenine dinucleotide <=> Acetyl-CoA + H+ + Nicotinamide adenine dinucleotide - reduced | cytosol | 1.2.1.10 | DGOLGJ_02117 | -
Aldose reductase (acetol) | Acetol cytosol + H+ + Nicotinamide adenine dinucleotide phosphate - reduced => (S)-Propane-1,2-diol + Nicotinamide adenine dinucleotide phosphate | cytosol | - | - | -
(S)-Malate:(acceptor) oxidoreductase | Flavin adenine dinucleotide oxidized + L-Malate => Flavin adenine dinucleotide reduced + Oxaloacetate | cytosol | 1.1.5.4 | DGOLGJ_04412 | -
Oxaloacetate decarboxylase | H+ + Oxaloacetate => CO2 + Pyruvate | cytosol | 1.1.1.38, 1.1.1.40, 4.1.1.3 | DGOLGJ_01763 or DGOLGJ_02073 | -
D-lactate dehydrogenase | D-Lactate + Nicotinamide adenine dinucleotide <=> H+ + Nicotinamide adenine dinucleotide - reduced + Pyruvate | cytosol | 1.1.1.28 | DGOLGJ_04694 | -
Pyruvate formate lyase | Coenzyme A + Pyruvate => Acetyl-CoA + Formate | cytosol | 2.3.1.54 | DGOLGJ_01325 | -
Sodium transport out via ABC system | ATP [cytosol] + H2O [cytosol] + Sodium [cytosol] => ADP [cytosol] + H+ [cytosol] + Sodium [extracellular space] + Phosphate [cytosol] | several | 3.6.3.15, 3.6.3.7 | DGOLGJ_01061 and DGOLGJ_04611 | -
Alcohol dehydrogenase  reverse rxn  acetaldehyde   ethanol | Acetaldehyde + H+ + Nicotinamide adenine dinucleotide - reduced <=> Ethanol + Nicotinamide adenine dinucleotide | cytosol | 1.1.1.1, 1.1.1.71 | DGOLGJ_00977 | -
Alcohol dehydrogenase (ethanol) | Ethanol + Nicotinamide adenine dinucleotide <=> Acetaldehyde + H+ + Nicotinamide adenine dinucleotide - reduced | cytosol | 1.1.1.1, 1.1.1.71 | DGOLGJ_00666 or DGOLGJ_00866 or DGOLGJ_01359 or DGOLGJ_03782 or DGOLGJ_04469 or DGOLGJ_04654 | -

Genes: DGOLGJ_02117, DGOLGJ_04440, DGOLGJ_01443, DGOLGJ_04477, DGOLGJ_00042, DGOLGJ_01047, DGOLGJ_04293, DGOLGJ_04900, DGOLGJ_00977, DGOLGJ_00666, DGOLGJ_00866, DGOLGJ_01359, DGOLGJ_03782, DGOLGJ_04469, DGOLGJ_04654, DGOLGJ_04412, DGOLGJ_04694, DGOLGJ_01061, DGOLGJ_04611, DGOLGJ_01763, DGOLGJ_02073, DGOLGJ_01325, DGOLGJ_04439